One subsystem of AGORA2 Staphylococcus sp HGB0015, a genome-scale metabolic model of Staphylococcus sp HGB0015, version 2.01: 9 reactions and 11 genes.

1. 6-phospho-beta-galactosidase, EC 3.2.1.85
   H2O + Lactose 6-phosphate <-> 6-Phospho-D-galactose + beta D-glucose  (cytosol)
   Genes: HMPREF1208_RS03835

2. galactose-6-phosphate isomerase, EC 5.3.1.26
   6-Phospho-D-galactose <-> D-Tagatose 6-phosphate  (cytosol)
   Genes: HMPREF1208_RS03820 or HMPREF1208_RS03825

3. b-galactosidase, EC 3.2.1.23
   H2O + Lactose -> D-Galactose + D-glucose  (cytosol)
   Genes: HMPREF1208_RS08285 or HMPREF1208_RS09900

4. Galactokinase, EC 2.7.1.6
   ATP + D-Galactose -> ADP + D-galactopyranose 1-phosphate + H+  (cytosol)
   Genes: HMPREF1208_RS10250

5. Galactose-1-Phosphate Uridylyltransferase, EC 2.7.7.10, 2.7.7.64
   D-galactopyranose 1-phosphate + H+ + UTP <-> Diphosphate + UDP-D-galactose(2-)  (cytosol)
   Genes: HMPREF1208_RS10260

6. UDPglucose 4-Epimerase, EC 5.1.3.2
   UDPglucose <-> UDP-D-galactose(2-)  (cytosol)
   Genes: HMPREF1208_RS10255

7. UDPglucose-Hexose-1-Phosphate Uridylyltransferase, EC 2.7.7.12
   D-galactopyranose 1-phosphate + UDPglucose <-> D-Glucose 1-phosphate + UDP-D-galactose(2-)  (cytosol)
   Genes: HMPREF1208_RS10260

8. UTP-Glucose-1-Phosphate Uridylyltransferase, EC 2.7.7.9
   D-Glucose 1-phosphate + H+ + UTP <-> Diphosphate + UDPglucose  (cytosol)
   Genes: HMPREF1208_RS08795

9. Tagatose-bisphosphate aldolase, EC 4.1.2.40
   D-Tagatose 1,6-biphosphate <-> Dihydroxyacetone phosphate + Glyceraldehyde 3-phosphate  (cytosol)
   Genes: HMPREF1208_RS08280 or HMPREF1208_RS03830

Genes: HMPREF1208_RS03835, HMPREF1208_RS03820, HMPREF1208_RS03825, HMPREF1208_RS10250, HMPREF1208_RS10260, HMPREF1208_RS08795, HMPREF1208_RS08285, HMPREF1208_RS09900, HMPREF1208_RS08280, HMPREF1208_RS03830, HMPREF1208_RS10255

Subsystem: Galactose metabolism